iGC535_FructoseHigh (cristalzucsd/Nitrosomonaseuropaea): Tyrosine, Tryptophan, and Phenylalanine Metabolism
Organism: an organism or community that the file does not name
19 reactions and 20 genes.
The model file names no subsystems; reactions are grouped by the subsystem or pathway that their identifiers have in BiGG, VMH, KEGG or MetaCyc, so a group may be only a fragment of its pathway.

reaction | equation | compartment | EC | gene rule | PMID
3-deoxy-D-arabino-heptulosonate 7-phosphate synthetase | D-Erythrose 4-phosphate + H2O + Phosphoenolpyruvate => 2-Dehydro-3-deoxy-D-arabino-heptonate 7-phosphate + Phosphate | cytosol | 2.5.1.54 | ALW85_RS04350 | -
3-dehydroquinate synthase | 2-Dehydro-3-deoxy-D-arabino-heptonate 7-phosphate => 3-Dehydroquinate + Phosphate | cytosol | 4.2.3.4 | ALW85_RS10315 | -
3-dehydroquinate dehydratase, irreversible | 3-Dehydroquinate <=> 3-Dehydroshikimate + H2O | cytosol | 4.2.1.10 | ALW85_RS03410 | -
Shikimate dehydrogenase | 3-Dehydroshikimate + H+ + NADPH <=> NADP+ + Shikimate | cytosol | 1.1.1.25, 1.1.1.282 | ALW85_RS08495 | -
Shikimate kinase | ATP + Shikimate => ADP + H+ + Shikimate 5-phosphate | cytosol | 2.7.1.71 | ALW85_RS10310 | -
3-phosphoshikimate 1-carboxyvinyltransferase | Phosphoenolpyruvate + Shikimate 5-phosphate <=> 5-O-(1-Carboxyvinyl)-3-phosphoshikimate + Phosphate | cytosol | 2.5.1.19 | ALW85_RS10215 | -
Chorismate synthase | 5-O-(1-Carboxyvinyl)-3-phosphoshikimate => Chorismate + Phosphate | cytosol | 4.2.3.5 | ALW85_RS09775 | -
Anthranilate synthase | Chorismate + L-Glutamine => Anthranilate + L-Glutamate + H+ + Pyruvate | cytosol | 4.1.3.27 | ALW85_RS00085 and ALW85_RS11225 | -
Anthranilate phosphoribosyltransferase | Anthranilate + 5-Phospho-alpha-D-ribose 1-diphosphate => Diphosphate + N-(5-Phospho-D-ribosyl)anthranilate | cytosol | 2.4.2.18 | ALW85_RS00080 | -
Phosphoribosylanthranilate isomerase (irreversible) | N-(5-Phospho-D-ribosyl)anthranilate <=> 1-(2-Carboxyphenylamino)-1-deoxy-D-ribulose 5-phosphate | cytosol | 5.3.1.24 | ALW85_RS03615 | -
Indole-3-glycerol-phosphate synthase | 1-(2-Carboxyphenylamino)-1-deoxy-D-ribulose 5-phosphate + H+ => C'-(3-Indolyl)-glycerol 3-phosphate + CO2 + H2O | cytosol | 4.1.1.48 | ALW85_RS00075 | -
Tryptophan synthase (indoleglycerol phosphate) | C'-(3-Indolyl)-glycerol 3-phosphate + L-Serine => Glyceraldehyde 3-phosphate + H2O + L-Tryptophan | cytosol | 4.2.1.20 | ALW85_RS03620 and ALW85_RS03625 | -
Tryptophan synthase (indoleglycerol phosphate) | C'-(3-Indolyl)-glycerol 3-phosphate => Glyceraldehyde 3-phosphate + Indole | cytosol | 4.1.2.8, 4.2.1.20 | ALW85_RS03620 and ALW85_RS03625 | -
Tryptophan synthase (indole) | Indole + L-Serine => H2O + L-Tryptophan | cytosol | 4.2.1.122, 4.2.1.20 | ALW85_RS03620 and ALW85_RS03625 | -
Phenylalanine transaminase | 2-Oxoglutarate + L-Phenylalanine <=> L-Glutamate + Phenylpyruvate | cytosol | 2.6.1.1, 2.6.1.5, 2.6.1.57 | ALW85_RS04105 or ALW85_RS09855 or ALW85_RS01775 or ALW85_RS03390 | -
Tyrosine transaminase | 2-Oxoglutarate + L-Tyrosine <=> 3-(4-Hydroxyphenyl)pyruvate + L-Glutamate | cytosol | 2.6.1.1, 2.6.1.5, 2.6.1.57 | ALW85_RS04105 or ALW85_RS03390 or ALW85_RS01775 | -
Chorismate mutase | Chorismate => Prephenate | cytosol | 5.4.99.5 | ALW85_RS01770 | -
Prephenate dehydrogenase | NAD+ + Prephenate => 3-(4-Hydroxyphenyl)pyruvate + CO2 + NADH | cytosol | 1.3.1.12 | ALW85_RS01780 | -
Prephenate dehydratase | H+ + Prephenate => CO2 + H2O + Phenylpyruvate | cytosol | 4.2.1.51, 4.2.1.91 | ALW85_RS01770 | -